Glycolate, glyoxylate interconversions in Staphylococcus aureus subsp. aureus MW2
Subsystem of Staphylococcus aureus subsp. aureus MW2 SEED model (ModelSEED/ProjectNotebooks), a genome-scale metabolic model of Staphylococcus aureus subsp. aureus MW2. It holds 5 reactions and 3 genes.

reaction | equation | compartment | EC | gene rule | PMID
rxn01011: D-Glycerate:NADP+ 2-oxidoreductase | NAD + Glycerate ⇌ NADH + H+ + Hydroxypyruvate | cytosol | 1.1.1.26 | (peg.2224) or (peg.812) | -
rxn01013: D-Glycerate:NADP+ 2-oxidoreductase | NADP + Glycerate ⇌ NADPH + H+ + Hydroxypyruvate | cytosol | 1.1.1.79 | (peg.2224) or (peg.812) | -
rxn00980: 2-Phosphoglycolate phosphohydrolase | H2O + 2-Phosphoglycolate → Phosphate + H+ + Glycolate | cytosol | 3.1.3.18 | peg.527 | -
rxn00512: Glycolate:NAD+ oxidoreductase | NAD + Glycolate ⇌ NADH + Glyoxalate + H+ | cytosol | 1.1.1.26 | (peg.2224) or (peg.812) | -
rxn00324: Glycolate:NADP+ oxidoreductase | NADP + Glycolate ⇌ NADPH + Glyoxalate + H+ | cytosol | 1.1.1.79 | (peg.2224) or (peg.812) | -

Genes: peg.2224, peg.812, peg.527